Fatty acid activation in Saccharomyces cerevisiae S288C
Subsystem of Results_151012_glucose_0.25_iMM904_NADcorrected_1127_FTHFLm_YPD_g_m_n_c (tlawrence3/Tasmanian-Devil), a genome-scale metabolic model of Saccharomyces cerevisiae S288C. It holds 4 reactions and 3 genes.
The model file names no subsystems; reactions are grouped by the subsystem or pathway that their identifiers have in BiGG, VMH, KEGG or MetaCyc, so a group may be only a fragment of its pathway.

- Coenzyme_A + Hexadecanoate n C160 <-> Palmitoyl CoA n C160CoA in the cytosol. Fatty acid  CoA ligase  hexadecanoate (EC 6.2.1.3), encoded by FAA1 [YOR317W] or FAA3 [YIL009W] or FAA4 [YMR246W].
- Coenzyme_A + Hexadecenoate n C161 <-> Hexadecenoyl CoA n C161CoA in the cytosol. Fatty acid  CoA ligase  hexadecenoate, encoded by FAA1 [YOR317W] or FAA3 [YIL009W] or FAA4 [YMR246W].
- Coenzyme_A + octadecanoate n C180 <-> Stearoyl CoA n C180CoA in the cytosol. Fatty acid  CoA ligase  octadecanoate (EC 6.2.1.3), encoded by FAA1 [YOR317W] or FAA3 [YIL009W] or FAA4 [YMR246W].
- Coenzyme_A + octadecenoate n C181 <-> Octadecenoyl CoA n C181CoA in the cytosol. Fatty acid  CoA ligase  octadecenoate, encoded by FAA1 [YOR317W] or FAA3 [YIL009W] or FAA4 [YMR246W].

Genes: FAA1, FAA3, FAA4